Lysine biosynthesis in Bacteroides acidifaciens (metagenomic species pangenome msp_1344c)
Subsystem of Gut microbiome atlas model msp_1344c, a genome-scale metabolic model of Bacteroides acidifaciens (metagenomic species pangenome msp_1344c). It holds 10 reactions.
The model file names no subsystems; reactions are grouped by the subsystem or pathway that their identifiers have in BiGG, VMH, KEGG or MetaCyc, so a group may be only a fragment of its pathway.

1. L-2-Aminoadipate:2-oxoglutarate aminotransferase (rxn01423), EC 2.6.1.39
   2-Oxoglutarate + L-2-Aminoadipate <-> L-Glutamate + 2-Oxoadipate  (cytosol)

2. Acetyl-L,L-diaminopimelate aminotransferase (rxn03086), EC 2.6.1.-
   2-Oxoglutarate + N-acetyl-LL-2,6-diaminopimelate <-> L-Glutamate + L-2-Acetamido-6-oxopimelate  (cytosol)

3. Acetyl-CoA:L-2,3,4,5-tetrahydrodipicolinate N2-acetyltransferase (rxn03030), EC 2.3.1.89
   H2O + Acetyl-CoA + tetrahydrodipicolinate <-> CoA + L-2-Acetamido-6-oxopimelate  (cytosol)

4. N6-Acetyl-LL-2,6-diaminoheptanedioate amidohydrolase (rxn01972), EC 3.5.1.47
   H2O + N-acetyl-LL-2,6-diaminopimelate -> Acetate + LL-2,6-Diaminopimelate  (cytosol)

5. N-Succinyl-LL-2,6-diaminoheptanedioate amidohydrolase (rxn01973), EC 3.5.1.18
   H2O + N-Succinyl-L-2,6-diaminopimelate <-> Succinate + LL-2,6-Diaminopimelate  (cytosol)

6. LL-2,6-Diaminoheptanedioate 2-epimerase (rxn01974), EC 5.1.1.7
   LL-2,6-Diaminopimelate <-> meso-2,6-Diaminopimelate  (cytosol)

7. UDP-N-acetylmuramoyl-L-alanyl-D-glutamate:meso-2,6- (rxn02011), EC 6.3.2.13
   ATP + meso-2,6-Diaminopimelate + UDP-N-acetylmuramoyl-L-alanyl-D-glutamate -> ADP + Phosphate + H+ + UDP-N-acetylmuramoyl-L-alanyl-D-gamma-glutamyl-meso-2-6-diaminopimelate  (cytosol)

8. UDP-N-acetylmuramoyl-L-alanyl-D-glutamyl-meso-2,6- (rxn03164), EC 6.3.2.10, 6.3.2.15
   ATP + Ala-Ala + UDP-N-acetylmuramoyl-L-alanyl-D-gamma-glutamyl-meso-2-6-diaminopimelate -> ADP + Phosphate + H+ + UDP-N-acetylmuramoyl-L-alanyl-D-glutamyl-6-carboxy-L-lysyl-D-alanyl- D-alanine  (cytosol)

9. LL-2,6-diaminoheptanedioate:2-oxoglutarate aminotransferase (rxn07441), EC 2.6.1.83
   2-Oxoglutarate + LL-2,6-Diaminopimelate -> H2O + L-Glutamate + H+ + tetrahydrodipicolinate  (cytosol)

10. 2,3,4,5-Tetrahydrodipicolinate:NADP+ oxidoreductase (rxn02929), EC 1.3.1.26
   NADP + tetrahydrodipicolinate <-> NADPH + H+ + Dihydrodipicolinate  (cytosol)